Organism: Saccharomyces cerevisiae
Category: Metabolic

Reactions:
1. Hydrogen Ion + Glycerone phosphate + NADPH => NADP + Glycerol 3-phosphate
2. (2E)-Hexadecenoyl-CoA + Glycerol 3-phosphate => Coenzyme A + 1-palmitoylglycerol 3-phosphate; catalysed by Glycerol-3-phosphate O-acyltransferase (GPT2, SCT1)
3. Palmityl-CoA + 1-palmitoylglycerol 3-phosphate => Coenzyme A + PA(14:1(11Z)/18:1(11Z)); catalysed by oleoyl-CoA: lysophosphatidate acyltransferase (LOA1, ALE1, TGL4, SLC1, TGL5)
4. Transport: PA(14:1(11Z)/18:1(11Z)) [Mitochondrial Outer Membrane] => PA(14:1(11Z)/18:1(11Z)) [Inner Membrane]; transporter: Ups1/Mdm35p heterodimer (UPS1, MDM35)
5. Transport: PA(14:1(11Z)/18:1(11Z)) [Endoplasmic Reticulum] => PA(14:1(11Z)/18:1(11Z)) [Mitochondrial Outer Membrane]; transporter: ERMES COMPLEX (MMM1, MDM12, MDM10, MDM34)
6. PA(14:1(11Z)/18:1(11Z)) + Cytidine triphosphate + Hydrogen Ion => Pyrophosphate + CDP-DG(14:1(11Z)/18:1(11Z)); catalysed by Phosphatidate cytidylyltransferase (CDS1, TAM41); EC 2.7.7.41
7. Glycerol 3-phosphate + CDP-DG(14:1(11Z)/18:1(11Z)) => Cytidine monophosphate + Hydrogen Ion + PGP(14:1(11Z)/18:1(11Z)); catalysed by CDP-diacylglycerol--glycerol-3-phosphate 3-phosphatidyltransferase (PGS1); EC 2.7.8.5
8. Water + PGP(14:1(11Z)/18:1(11Z)) => PG(14:1(11Z)/18:1(11Z)) + Phosphate; catalysed by Phosphatidylglycerophosphatase GEP4, mitochondrial (GEP4); EC 3.1.3.27
9. PG(14:1(11Z)/18:1(11Z)) + CDP-DG(20:1(13Z)/20:1(13Z)) => Cytidine monophosphate + Hydrogen Ion + CL(14:1(11Z)/18:1(11Z)/20:1(13Z)/20:1(13Z)); catalysed by Cardiolipin synthase (CMP-forming) (CRD1); EC 2.7.8.41
10. CL(14:1(11Z)/18:1(11Z)/20:1(13Z)/20:1(13Z)) => CL(14:1(11Z)/18:1(11Z)/20:1(13Z)/20:1(13Z)) (the change is not specified)
11. CL(14:1(11Z)/18:1(11Z)/20:1(13Z)/20:1(13Z)) => 1-MLCL(0:0/16:0/16:0/16:0); catalysed by lipase Cldp1 (CENPK1137D_3078)
12. 1-MLCL(0:0/16:0/16:0/16:0) => 2-MLCL(16:0/16:0/16:0/0:0)
13. 2-MLCL(16:0/16:0/16:0/0:0) => 2-MLCL(16:0/16:0/16:0/0:0) (the change is not specified)
14. 2-MLCL(16:0/16:0/16:0/0:0) => CL(14:1(11Z)/18:1(11Z)/20:1(13Z)/20:1(13Z)); catalysed by transacylase Taz1p (CENPK1137D_1833)

Proteins:
Glycerol-3-phosphate O-acyltransferase 2 (GPT2, P36148); Glycerol-3-phosphate O-acyltransferase 1 (SCT1, P32784); acyl-CoA:lyso-phospholipid acyltransferase (ALE1, Q08548); Probable 1-acyl-sn-glycerol-3-phosphate acyltransferase (SLC1, P33333); Lipase 4 (TGL4, P36165); Lysophosphatidic acid:oleoyl-CoA acyltransferase 1 (LOA1, Q06508); Lipase 5 (TGL5, Q12043); CDP-diacylglycerol--glycerol-3-phosphate 3-phosphatidyltransferase (PGS1, P25578); Phosphatidate cytidylyltransferase, mitochondrial (TAM41, P53230); Phosphatidylglycerophosphatase GEP4, mitochondrial (GEP4, P38812); Protein UPS1, mitochondrial (UPS1, Q05776); Mitochondrial distribution and morphology protein 34 (MDM34, P53083); Phosphatidate cytidylyltransferase (CDS1, P38221); Mitochondrial distribution and morphology protein 35 (MDM35, O60200); Maintenance of mitochondrial morphology protein 1 (MMM1, P41800); Mitochondrial distribution and morphology protein 10 (MDM10, P18409); Mitochondrial distribution and morphology protein 12 (MDM12, Q92328); Cardiolipin synthase (CMP-forming) (CRD1, Q07560); lipase Cldp1 (CENPK1137D_3078, N1P9W4); transacylase Taz1p (CENPK1137D_1833, N1NWI7)

Metabolites:
(2E)-Hexadecenoyl-CoA; 1-MLCL(0:0/16:0/16:0/16:0); 1-palmitoylglycerol 3-phosphate; 2-MLCL(16:0/16:0/16:0/0:0); CDP-DG(14:1(11Z)/18:1(11Z)); CDP-DG(20:1(13Z)/20:1(13Z)); CL(14:1(11Z)/18:1(11Z)/20:1(13Z)/20:1(13Z)); Coenzyme A; Cytidine monophosphate; Cytidine triphosphate; Glycerol 3-phosphate; Glycerone phosphate; Hydrogen Ion; NADP; NADPH; PA(14:1(11Z)/18:1(11Z)); PG(14:1(11Z)/18:1(11Z)); PGP(14:1(11Z)/18:1(11Z)); Palmityl-CoA; Phosphate; Pyrophosphate; Water

Description:
The biosynthesis of cardiolipin (CL) begins in the endoplasmic reticulum. Glycerone phosphate interacts with an NADPH resulting in the release of NADP and glycerol 3-phosphate. Glycerol 3-phosphate reacts with glycerol-3-phosphate O-acyltransferase resulting in the release of 1-acyl-sn-glycerol 3-phosphate (lysophosphatidic acid or LysoPA). The resulting compound reacts with an acyl-CoA via lysophosphatidate acyltransferase, resulting in the release of a phosphatidic acid (PA or 1,2-diacyl-sn-glycerol 3-phosphate). Phosphatidic acid is transported to the mitochondrial outer membrane. Once in, it gets transported into the mitochondrial inner membrane. The phosphatidic acid reacts with cytidine triphosphate through a phosphatidate cytidyltransferase resulting in the release of a CDP-diacylglycerol (CDP-DG). The resulting compound reacts with a glycerol 3-phosphate through a CDP-diacylglycerol-glycerol-3-phosphate 3-phosphatidyltransferase resulting in the release of cytidine monophosphate and phosphatidylglycerophosphate (PGP). PGP reacts with phosphatidylglycerophosphatase GEP4 resulting in the release of phosphatidylglycerol (PG). PG reacts with a CDP-DG through a cardiolipin synthase resulting in the release of CL and cytidine monophosphate. Cardiolipin remodelling begins with the removal of an acyl chain to form 1-monolysocardiolipin (1-MLCL) via the lipase Cld1p. This is followed by the enzyme Taz1p transferring an acyl chain from a phospholipid (e.g. phosphatidylcholine) to reform cardiolipin.

Pathway: Cardiolipin Biosynthesis CL(14:1(11Z)/18:1(11Z)/20:1(13Z)/20:1(13Z)) (SMP0009437, PW010295)